L-arginine biosynthesis III (via N-acetyl-L-citrulline) in Eggerthella lenta DSM 2243
Subsystem of Generated by homology with MetaCyc database (JunGeng/Microbiota-D3), a genome-scale metabolic model of Eggerthella lenta DSM 2243. It holds 5 reactions and 6 genes.

1. arginosuccinate synthetase;argininosuccinate synthase (ARGSUCCINSYN-RXN), EC 6.3.4.5
   ATP + L-aspartate + L-citrulline => AMP + L-arginino-succinate + diphosphate + H+  (system)
   Genes: LUA64_RS03580

2. argininosuccinate lyase;argininosuccinase (ARGSUCCINLYA-RXN), EC 4.3.2.1
   L-arginino-succinate <=> L-arginine + fumarate  (system)
   Genes: WP_015761108.1

3. acetylglutamate kinase (ACETYLGLUTKIN-RXN), EC 2.7.2.8
   N-acetyl-L-glutamate + ATP <=> ADP + N-acetylglutamyl-phosphate  (system)
   Genes: argB

4. N-acetyl-gamma-glutamyl-phosphate reductase;N-acetylglutamylphosphate reductase (N-ACETYLGLUTPREDUCT-RXN), EC 1.2.1.38
   N-acetyl-L-glutamate 5-semialdehyde + NADP+ + phosphate <=> N-acetylglutamyl-phosphate + NADPH + H+  (system)
   Genes: WP_015761111.1

5. carbamoyl phosphate synthase;carbamoyl-phosphate synthetase;carbamoyl phosphate synthetase;glutamine-dependent carbamoyl-phosphate synthase;carbamoyl-phosphate synthase (glutamine-hydrolysing) (CARBPSYN-RXN), EC 6.3.5.5
   2 ATP + L-glutamine + hydrogencarbonate + H2O => 2 ADP + carbamoyl phosphate + L-glutamate + 2 H+ + phosphate  (system)
   Genes: WP_015760704.1 or WP_015760705.1